model (SysBioChalmers/EnzymeConstrained_humanModels): Butanoate metabolism
Organism: Homo sapiens
7 reactions and 16 genes.

1. HMR_1436, EC 6.2.1.16
   acetoacetate + ATP + CoA => acetoacetyl-CoA + AMP + PPi  (cytosol)
   Genes: AACS
   Evidence: PMID 4073493

2. HMR_1434, EC 2.3.1.9
   acetoacetyl-CoA + CoA <=> 2 acetyl-CoA  (cytosol)
   Genes: ACAT2
   Evidence: PMID 10064897, 10806397, 1121274, 11330060, 15733928, 1679347, 16927236, 17236799, 1735445, 1979337, 3194209, 6131897, 6378901, 7911016, 8241273

3. HMR_3163, EC 1.3.99.3
   butyryl-CoA + FAD => crotonyl-CoA + FADH2  (mitochondria)
   Genes: ACAD10 or ACADM or ACADS or ACAD8 or ACAD9 or ACADSB or ACAD11
   Evidence: PMID 13295225, 3597357

4. HMR_7709, EC 4.2.1.55
   (R)-3-hydroxybutanoyl-CoA <=> crotonyl-CoA + H2O  (mitochondria)
   Genes: ECHDC2

5. HMR_4461, EC 1.1.1.30
   (R)-3-hydroxybutanoate + NAD+ <=> acetoacetate + H+ + NADH  (mitochondria)
   Genes: BDH1 or BDH2
   Evidence: PMID 1639787, 3355176, 3705199, 475768, 719045, 7686368, 8608144, 8679568

6. HMR_4604, EC 2.3.3.10
   acetoacetyl-CoA + acetyl-CoA + H2O => CoA + H+ + HMG-CoA  (peroxisome)
   Genes: HMGCS1
   Evidence: PMID 11087424, 11108725, 1358203, 7893153

7. HMR_5351, EC 1.1.1.27
   2-hydroxybutyrate + NAD+ <=> 2-oxobutyrate + H+ + NADH  (cytosol)
   Genes: LDHB or UEVLD or LDHC

Genes: ACAT2, AACS, ACAD10, ACADM, ACADS, ACAD8, ACAD9, ACADSB, ACAD11, BDH1, BDH2, HMGCS1, LDHB, UEVLD, LDHC, ECHDC2